Cardiolipin Biosynthesis CL(i-15:0/21:0/i-21:0/24:0) (SMP0339642)

Organism: Mus musculus
Category: Metabolite Pathway / Metabolic

Summary
Cardiolipin (CL) is an important component of the inner mitochondrial membrane where it constitutes about 20% of the total lipid composition. It is essential for the optimal function of numerous enzymes that are involved in mitochondrial energy metabolism (Wikipedia). Cardiolipin biosynthesis occurs mainly in the mitochondria, but there also exists an alternative synthesis route for CDP-diacylglycerol that takes place in the endoplasmic reticulum. This second route may supplement this pathway. All membrane-localized enzymes are coloured dark green in the image. First, dihydroxyacetone phosphate (or glycerone phosphate) from glycolysis is used by the cytosolic enzyme glycerol-3-phosphate dehydrogenase [NAD(+)] to synthesize sn-glycerol 3-phosphate. Second, the mitochondrial outer membrane enzyme glycerol-3-phosphate acyltransferase esterifies an acyl-group to the sn-1 position of sn-glycerol 3-phosphate to form 1-acyl-sn-glycerol 3-phosphate (lysophosphatidic acid or LPA). Third, the enzyme 1-acyl-sn-glycerol-3-phosphate acyltransferase converts LPA into phosphatidic acid (PA or 1,2-diacyl-sn-glycerol 3-phosphate) by esterifying an acyl-group to the sn-2 position of the glycerol backbone. PA is then transferred to the inner mitochondrial membrane to continue cardiolipin synthesis. Fourth, magnesium-dependent phosphatidate cytidylyltransferase catalyzes the conversion of PA into CDP-diacylglycerol. Fifth, CDP-diacylglycerol--glycerol-3-phosphate 3-phosphatidyltransferase synthesizes phosphatidylglycerophosphate (PGP). Sixth, phosphatidylglycerophosphatase and protein-tyrosine phosphatase dephosphorylates PGP to form phosphatidylglycerol (PG). Last, cardiolipin synthase catalyzes the synthesis of cardiolipin by transferring a phosphatidyl group from a second CDP-diacylglycerol to PG. It requires a divalent metal cation cofactor.

References
PMID 3027100, PMID 3755721, PMID 3015943, PMID 1721057, PMID 16682971, PMID 16141072